One subsystem of 355277.4.JB197 (O2U/Lepto-Gluc-Metab), a genome-scale metabolic model of an organism or community that the file does not name: 15 reactions and 11 genes.
The model file names no subsystems; reactions are grouped by the subsystem or pathway that their identifiers have in BiGG, VMH, KEGG or MetaCyc, so a group may be only a fragment of its pathway.
Identifiers like lbj:LBJ_2716 are KEGG genes, often of other species, which seem to stand in for this genome's matching genes.

- 2-amino-4-oxo-4,7-dihydro-3H-pyrrolo[2,3-d]pyrimidine-5-carboxylate + ATP + NH3 → 7-Cyano-7-deazaguanine + H2O + ADP + Phosphate + H+ in the cytosol. 7-carboxy-7-carbaguanine:ammonia ligase (ADP-forming) (EC 6.3.4.20), encoded by lbj:LBJ_2716.
- H2O + GTP → Formamidopyrimidine nucleoside triphosphate + H+ in the cytosol. Gtp 8,9-Hydrolase (EC 3.5.4.16), encoded by lbj:LBJ_2937.
- H2O + Formamidopyrimidine nucleoside triphosphate ⇌ 2,5-Diaminopyrimidine nucleoside triphosphate + Formate + H+ in the cytosol. Formamidopyrimidine Nucleoside Triphosphate Amidohydrolase (EC 3.5.4.16), encoded by lbj:LBJ_2937.
- 2,5-Diaminopyrimidine nucleoside triphosphate ⇌ 2,5-Diamino-6-(5'-triphosphoryl-3',4'-trihydroxy-2'-oxopentyl)- amino-4-oxopyrimidine in the cytosol. 2,5-Diaminopyrimidine Nucleoside Triphosphate Mutase (EC 3.5.4.16), encoded by lbj:LBJ_2937.
- 2,5-Diamino-6-(5'-triphosphoryl-3',4'-trihydroxy-2'-oxopentyl)- amino-4-oxopyrimidine → H2O + 7,8-Dihydroneopterin 3'-triphosphate in the cytosol. 2-Amino-4-Hydroxy-6-(Erythro-1,2,3-Trihydroxypropyl) Dihydropteridine Triphosphate Hydrolase (EC 3.5.4.16), encoded by lbj:LBJ_2937.
- 7,8-Dihydroneopterin 3'-triphosphate ⇌ Triphosphate + 6-Pyruvoyltetrahydropterin in the cytosol. 2-Amino-4-Hydroxy-6-(Erythro-1,2,3-Trihydroxypropyl) Dihydropteridine Triphosphate Lyase (EC 4.2.3.12), encoded by lbj:LBJ_2715 or lbj:LBJ_1733.
- H2O + 7,8-Dihydroneopterin 3'-triphosphate ⇌ 2-amino-4-oxo-3,4,5,6,7,8-hexahydropteridine-6-carboxylate + H+ + Acetaldehyde + Triphosphate in the cytosol. 7,8-Dihydroneopterin 3'-Triphosphate Acetaldehyde-Lyase (6-Carboxy-5,6,7,8-Tetrahydropterin And Triphosphate-Forming) (EC 4.1.2.50), encoded by lbj:LBJ_2715 or lbj:LBJ_1733.
- 3 H2O + 7,8-Dihydroneopterin 3'-triphosphate → Dihydroneopterin + 3 Phosphate + 2 H+ in the cytosol. 2-Amino-4-Hydroxy-6-(Erythro-1,2,3-Trihydroxypropyl) Dihydropteridine Triphosphate Phosphohydrolase (Alkaline Optimum) (EC 3.1.3.1), encoded by lbj:LBJ_2918 or llm:llmg_1854.
- H2O + 7,8-Dihydroneopterin 3'-triphosphate → Dihydroneopterin phosphate + PPi + H+ in the cytosol. Dihydroneopterin triphosphate pyrophosphatase (EC 3.6.1.-, 3.6.1.67), encoded by beb:AEM42_03085.
- 6-hydroxymethyl dihydropterin + ATP ⇌ 2-Amino-4-hydroxy-6-hydroxymethyl-7-8-dihydropteridinediphosphate + AMP + 2 H+ in the cytosol. 2-amino-4-hydroxy-6-hydroxymethyldihydropteridine diphosphokinase (EC 2.7.6.3), encoded by lbj:LBJ_0346.
- ABEE + 2-Amino-4-hydroxy-6-hydroxymethyl-7-8-dihydropteridinediphosphate → Dihydropteroate + PPi in the cytosol. (2-amino-4-hydroxy-7,8-dihydropteridin-6-yl)methyl-diphosphate:4-aminobenzoate 2-amino-4-hydroxydihydropteridine-6-methenyltransferase (EC 2.5.1.15), encoded by lbj:LBJ_0045.
- ABEE + 6-hydroxymethyl dihydropterin ⇌ H2O + Dihydropteroate in the cytosol. 2-Amino-4-hydroxy-6-hydroxymethyl-7,8-dihydropteridine:4- (EC 2.5.1.15), encoded by lbj:LBJ_0045.
- ATP + L-Glutamate + Dihydropteroate → ADP + Phosphate + H+ + Dihydrofolate in the cytosol. 7,8-dihydrofolate synthetase (EC 6.3.2.12, 6.3.2.17), encoded by lbj:LBJ_2330.
- L-Glutamine + Chorismate ⇌ ADC + L-Glutamate in the cytosol. Aminodeoxychorismate Synthase (EC 2.6.1.85), encoded by lbj:LBJ_0090.
- ADC → ABEE + Pyruvate + H+ in the cytosol. Aminodeoxychorismate Lyase (EC 4.1.3.38), encoded by lbj:LBJ_0090.

Genes: lbj:LBJ_2715, lbj:LBJ_1733, lbj:LBJ_2716, lbj:LBJ_2918, llm:llmg_1854, lbj:LBJ_2937, lbj:LBJ_0346, lbj:LBJ_0090, lbj:LBJ_0045, lbj:LBJ_2330, beb:AEM42_03085

Subsystem: Folate biosynthesis